Cardiolipin Biosynthesis CL(18:1(9Z)/18:1(9Z)/20:2(11Z,14Z)/14:0) (SMP0292108)

Organism: Mus musculus
Category: Metabolite Pathway / Metabolic

Description:
Cardiolipin (CL) is an important component of the inner mitochondrial membrane where it constitutes about 20% of the total lipid composition. It is essential for the optimal function of numerous enzymes that are involved in mitochondrial energy metabolism (Wikipedia). Cardiolipin biosynthesis occurs mainly in the mitochondria, but there also exists an alternative synthesis route for CDP-diacylglycerol that takes place in the endoplasmic reticulum. This second route may supplement this pathway. All membrane-localized enzymes are coloured dark green in the image. First, dihydroxyacetone phosphate (or glycerone phosphate) from glycolysis is used by the cytosolic enzyme glycerol-3-phosphate dehydrogenase [NAD(+)] to synthesize sn-glycerol 3-phosphate. Second, the mitochondrial outer membrane enzyme glycerol-3-phosphate acyltransferase esterifies an acyl-group to the sn-1 position of sn-glycerol 3-phosphate to form 1-acyl-sn-glycerol 3-phosphate (lysophosphatidic acid or LPA). Third, the enzyme 1-acyl-sn-glycerol-3-phosphate acyltransferase converts LPA into phosphatidic acid (PA or 1,2-diacyl-sn-glycerol 3-phosphate) by esterifying an acyl-group to the sn-2 position of the glycerol backbone. PA is then transferred to the inner mitochondrial membrane to continue cardiolipin synthesis. Fourth, magnesium-dependent phosphatidate cytidylyltransferase catalyzes the conversion of PA into CDP-diacylglycerol. Fifth, CDP-diacylglycerol--glycerol-3-phosphate 3-phosphatidyltransferase synthesizes phosphatidylglycerophosphate (PGP). Sixth, phosphatidylglycerophosphatase and protein-tyrosine phosphatase dephosphorylates PGP to form phosphatidylglycerol (PG). Last, cardiolipin synthase catalyzes the synthesis of cardiolipin by transferring a phosphatidyl group from a second CDP-diacylglycerol to PG. It requires a divalent metal cation cofactor.

Proteins:
Glycerol-3-phosphate dehydrogenase [NAD(+)], cytoplasmic (Gpd1, P13707); Glycerol-3-phosphate dehydrogenase [NAD(+)], cytoplasmic (Gpd1, Q5DTS5); 1-Acyl-sn-glycerol-3-phosphate acyltransferase epsilon (Agpat5, Q9D1E8); 1-acyl-sn-glycerol-3-phosphate acyltransferase epsilon (Agpat5, Q8CGN6); Phosphatidate cytidylyltransferase 2 (Cds2, Q99L43); Phosphatidate cytidylyltransferase 2 (Cds2, Q6NSU1); CDP-diacylglycerol--glycerol-3-phosphate 3-phosphatidyltransferase, mitochondrial (Pgs1, Q8BHF7); CDP-diacylglycerol--glycerol-3-phosphate 3-phosphatidyltransferase, mitochondrial (Pgs1, Q8R4R7); Phosphatidylglycerophosphatase and protein-tyrosine phosphatase 1 (Ptpmt1, Q66GT5); Phosphatidylglycerophosphatase and protein-tyrosine phosphatase 1 (Ptpmt1, Q9D622); Glycerol-3-phosphate acyltransferase; Cardiolipin synthase

Genes in the diagram:
Gpam, Crls1

Metabolites:
CDP-DG(18:1(9Z)/18:1(9Z)); Coenzyme A; Cytidine monophosphate; Cytidine triphosphate; Dihydroxyacetone phosphate; Glycerol 3-phosphate; Hydrogen Ion; LysoPA(18:1(9Z)/0:0); NAD; NADH; Oleoyl-CoA; PA(18:1(9Z)/18:1(9Z)); PG(16:0/16:0); PGP(18:1(9Z)/18:1(9Z)); Phosphate; Pyrophosphate; Water

Reactions among these elements:
1. Dihydroxyacetone phosphate + NADH => Glycerol 3-phosphate + NAD; catalyst: Glycerol-3-phosphate dehydrogenase [NAD(+)], cytoplasmic (Gpd1)
2. Oleoyl-CoA + Glycerol 3-phosphate => Coenzyme A + LysoPA(18:1(9Z)/0:0); catalyst: Glycerol-3-phosphate acyltransferase (Gpam), glycerol-3-phosphate acyltransferase
3. LysoPA(18:1(9Z)/0:0) + Oleoyl-CoA => PA(18:1(9Z)/18:1(9Z)) + Coenzyme A; catalyst: 1-Acyl-sn-glycerol-3-phosphate acyltransferase epsilon (Agpat5)
4. Cytidine triphosphate + PA(18:1(9Z)/18:1(9Z)) => Pyrophosphate + CDP-DG(18:1(9Z)/18:1(9Z)); catalyst: Phosphatidate cytidylyltransferase 2 (Cds2)
5. CDP-DG(18:1(9Z)/18:1(9Z)) + Glycerol 3-phosphate => PGP(18:1(9Z)/18:1(9Z)) + Cytidine monophosphate; catalyst: CDP-diacylglycerol--glycerol-3-phosphate 3-phosphatidyltransferase, mitochondrial (Pgs1)

References:
PMID 3027100, PMID 3755721, PMID 3015943, PMID 1721057, PMID 16682971, PMID 16141072